One subsystem of Pseudomonas_fluorescens_SBW25_SEED_model (auz107/DS_Lab), a genome-scale metabolic model of Pseudomonas fluorescens: 5 reactions and 17 genes.
The model file names no subsystems; reactions are grouped by the subsystem or pathway that their identifiers have in BiGG, VMH, KEGG or MetaCyc, so a group may be only a fragment of its pathway.

reaction | equation | compartment | EC | gene rule | PMID
(S)-3-Hydroxybutanoyl-CoA 3-epimerase | (S)-3-Hydroxybutyryl-CoA <=> (R)-3-Hydroxybutanoyl-CoA | cytosol_0 | 5.1.2.3 | kb|g.392.peg.4849 or kb|g.392.peg.423 | -
(S)-3-Hydroxybutanoyl-CoA:NAD+ oxidoreductase | (S)-3-Hydroxybutyryl-CoA + NAD <=> H+ + NADH + Acetoacetyl-CoA | cytosol_0 | 1.1.1.35 | (kb|g.392.peg.5337 or kb|g.392.peg.4849 or kb|g.392.peg.423) and kb|g.392.peg.4849 | -
Acetyl-CoA:acetyl-CoA C-acetyltransferase | 2 Acetyl-CoA <=> CoA + Acetoacetyl-CoA | cytosol_0 | 2.3.1.16 | (kb|g.392.peg.6084 or kb|g.392.peg.83 or kb|g.392.peg.4523 or kb|g.392.peg.2890 or kb|g.392.peg.3602 or kb|g.392.peg.2769 or kb|g.392.peg.2554) or (kb|g.392.peg.1922 or kb|g.392.peg.83 or kb|g.392.peg.4523) | -
(S)-3-Hydroxybutanoyl-CoA hydro-lyase | (S)-3-Hydroxybutyryl-CoA <=> Crotonyl-CoA + H2O | cytosol_0 | 4.2.1.17 | kb|g.392.peg.4227 or kb|g.392.peg.1115 or kb|g.392.peg.423 or kb|g.392.peg.1238 or kb|g.392.peg.1195 or kb|g.392.peg.140 | -
Butanoyl-CoA:oxygen 2-oxidoreductase | Crotonyl-CoA + FADH2 => FAD + Butyryl-CoA | cytosol_0 | 1.3.99.- | kb|g.392.peg.3807 | -

Genes: kb|g.392.peg.4849, kb|g.392.peg.423, kb|g.392.peg.3807, kb|g.392.peg.5337, kb|g.392.peg.4227, kb|g.392.peg.1115, kb|g.392.peg.1238, kb|g.392.peg.1195, kb|g.392.peg.140, kb|g.392.peg.6084, kb|g.392.peg.83, kb|g.392.peg.4523, kb|g.392.peg.2890, kb|g.392.peg.3602, kb|g.392.peg.2769, kb|g.392.peg.2554, kb|g.392.peg.1922

Subsystem: Fatty Acid Degradation